Histidine metabolism in Lactobacillus johnsonii
Subsystem of Lactobacillus johnsonii strain UBA1155 (Tjmoutinho/Lactobacillus), a genome-scale metabolic model of Lactobacillus johnsonii. It holds 4 reactions and 4 genes.
The model file names no subsystems; reactions are grouped by the subsystem or pathway that their identifiers have in BiGG, VMH, KEGG or MetaCyc, so a group may be only a fragment of its pathway.

reaction | equation | compartment | EC | gene rule | PMID
rxn02353_c: beta-Alanyl-N(pai)-methyl-L-histidine hydrolase | H2O + Anserine ⇌ beta-Alanine + 1-Methylhistidine | cytosol | 3.4.13.20, 3.4.13.5 | 33959_._345_._peg_._1268 | -
rxn00376_c: N-Formyl-L-aspartate amidohydrolase | H2O + N-Formyl-L-aspartate ⇌ L-Aspartate + Formate | cytosol | 3.5.1.15, 3.5.1.8 | 33959_._345_._peg_._715 | -
rxn00866_c: L-histidine carboxy-lyase (histamine-forming) | H+ + L-Histidine ⇌ CO2 + Histamine | cytosol | 4.1.1.22, 4.1.1.28 | 33959_._345_._peg_._716 | -
rxn01641_c: 5-Formiminotetrahydrofolate:L-glutamate N-formiminotransferase | L-Glutamate + 5-Formiminotetrahydrofolate ⇌ Tetrahydrofolate + N-Formimino-L-glutamate | cytosol | 2.1.2.5 | 33959_._345_._peg_._890 | -